Cysteine and methionine metabolism in Prevotella salivae (metagenomic species pangenome msp_1787)
Subsystem of Gut microbiome atlas model msp_1787, a genome-scale metabolic model of Prevotella salivae (metagenomic species pangenome msp_1787). It holds 18 reactions.
The model file names no subsystems; reactions are grouped by the subsystem or pathway that their identifiers have in BiGG, VMH, KEGG or MetaCyc, so a group may be only a fragment of its pathway.

1. S-Adenosyl-L-homocysteine homocysteinylribohydrolase, EC 3.2.2.9
   H2O + S-Adenosyl-homocysteine ⇌ Adenine + S-Ribosylhomocysteine  (cytosol)

2. Methylthioadenosine methylthioribohydrolase, EC 3.2.2.16, 3.2.2.9
   H2O + 5-Methylthioadenosine ⇌ Adenine + 5-Methylthio-D-ribose  (cytosol)

3. serine O-acetyltransferase, EC 2.3.1.30
   Acetyl-CoA + L-Serine → CoA + O-Acetyl-L-serine  (cytosol)

4. O3-Acetyl-L-serine acetate-lyase (adding hydrogen sulfide), EC 2.5.1.47, 2.5.1.65, 4.2.99.8
   H2S + O-Acetyl-L-serine → Acetate + H+ + L-Cysteine  (cytosol)

5. L-Cysteine L-homocysteine-lyase (deaminating), EC 4.1.99.1, 4.4.1.1, 4.4.1.8
   H2O + L-Cysteine → NH3 + Pyruvate + H2S  (cytosol)

6. L-Cystine Lysteine-lyase (deaminating), EC 4.4.1.1, 4.4.1.8
   H2O + L-Cystine ⇌ NH3 + Pyruvate + Thiocysteine  (cytosol)

7. O-Acetyl-L-homoserine acetate-lyase (adding methanethiol), EC 2.5.1.49, 4.2.99.8, 4.2.99.10
   H2S + O-Acetyl-L-homoserine → Acetate + H+ + Homocysteine  (cytosol)

8. 5-Methyltetrahydrofolate:L-homocysteine S-methyltransferase, EC 2.1.1.13, 2.1.1.14
   5-Methyltetrahydrofolate + Homocysteine → L-Methionine + Tetrahydrofolate  (cytosol)

9. ATP:L-methione S-adenosyltransferase, EC 2.5.1.6
   H2O + ATP + L-Methionine ⇌ Phosphate + PPi + S-Adenosyl-L-methionine  (cytosol)

10. L-Cysteine:2-oxoglutarate aminotransferase, EC 2.6.1.3, 2.6.1.1
   2-Oxoglutarate + L-Cysteine ⇌ L-Glutamate + Mercaptopyruvate  (cytosol)

11. L-Cysteate:2-oxoglutarate aminotransferase, EC 2.6.1.1
   2-Oxoglutarate + L-Cysteate ⇌ L-Glutamate + 3-Sulfopyruvate  (cytosol)

12. 3-Sulfino-L-alanine:2-oxoglutarate aminotransferase, EC 2.6.1.1
   L-Glutamate + 3-Sulfinopyruvate → 2-Oxoglutarate + 3-Sulfinoalanine  (cytosol)

13. L-Serine hydro-lyase (deaminating), EC 4.3.1.17
   L-Serine ⇌ H2O + Dehydroalanine  (cytosol)

14. Acetyl-CoA:L-homoserine O-acetyltransferase, EC 2.3.1.31
   Acetyl-CoA + L-Homoserine → CoA + O-Acetyl-L-homoserine  (cytosol)

15. O-Acetyl-L-homoserine acetate-lyase (adding methanethiol), EC 2.5.1.49
   H2S2O3 + O-Acetyl-L-homoserine + trdrd → Acetate + Sulfite + Homocysteine + trdox  (cytosol)

16. S-Adenosylmethioninamine:putrescine 3-aminopropyltransferase, EC 2.5.1.16
   Putrescine + S-Adenosylmethioninamine → H+ + 5-Methylthioadenosine + Spermidine  (cytosol)

17. S-Adenosylmethioninamine:putrescine 3-aminopropyltransferase, EC 2.5.1.16, 2.5.1.22
   Spermidine + S-Adenosylmethioninamine → H+ + 5-Methylthioadenosine + Spermine  (cytosol)

18. L-methionine:oxidized-thioredoxin S-oxidoreductase, EC 1.8.4.13, 1.8.4.14
   L-Methionine S-oxide + trdrd → H2O + L-Methionine + trdox  (cytosol)